Gut microbiome atlas model msp_0211: Pentose phosphate pathway
Organism: Mediterranea massiliensis (metagenomic species pangenome msp_0211)
15 reactions.
The model file names no subsystems; reactions are grouped by the subsystem or pathway that their identifiers have in BiGG, VMH, KEGG or MetaCyc, so a group may be only a fragment of its pathway.

1. ATP:D-ribose 5-phosphotransferase (rxn00772), EC 2.7.1.15
   ATP + D-Ribose => ADP + ribose-5-phosphate  (cytosol)

2. ATP:D-ribose-5-phosphate pyrophosphotransferase (rxn00770), EC 2.7.6.1
   ATP + ribose-5-phosphate => AMP + PRPP  (cytosol)

3. D-Ribose-5-phosphate ketol-isomerase (rxn00777), EC 5.3.1.6
   ribose-5-phosphate <=> D-Ribulose5-phosphate  (cytosol)

4. D-Ribulose-5-phosphate 3-epimerase (rxn01116), EC 5.1.3.1
   D-Ribulose5-phosphate <=> D-Xylulose5-phosphate  (cytosol)

5. D-arabino-3-Hexulose 6-phosphate formaldehyde-lyase (rxn03643), EC 4.1.2.-
   Formaldehyde + D-Ribulose5-phosphate => D-arabino-6-Phospho-hex-3-ulose  (cytosol)

6. D-Ribose 1,5-phosphomutase (rxn00778), EC 5.4.2.2, 5.4.2.7
   Ribose 1-phosphate <=> ribose-5-phosphate  (cytosol)

7. 2-Deoxy-D-ribose-5-phosphate acetaldehyde-lyase (rxn00784), EC 4.1.2.4
   deoxyribose-5-phosphate <=> Acetaldehyde + Glyceraldehyde3-phosphate  (cytosol)

8. Sedoheptulose-7-phosphate:D-glyceraldehyde-3-phosphate (rxn01200), EC 2.2.1.1
   Glyceraldehyde3-phosphate + Sedoheptulose7-phosphate => ribose-5-phosphate + D-Xylulose5-phosphate  (cytosol)

9. Sedoheptulose-7-phosphate:D-glyceraldehyde-3-phosphate (rxn01333), EC 2.2.1.2
   Glyceraldehyde3-phosphate + Sedoheptulose7-phosphate <=> D-fructose-6-phosphate + D-Erythrose4-phosphate  (cytosol)

10. 2-dehydro-3-deoxy-D-gluconate-6-phosphate (rxn03884), EC 4.1.2.14
   2-Keto-3-deoxy-6-phosphogluconate <=> Pyruvate + Glyceraldehyde3-phosphate  (cytosol)

11. D-gluconate hydro-lyase (rxn01121), EC 4.2.1.39
   GLCN => H2O + 2-keto-3-deoxygluconate  (cytosol)

12. ATP:2-dehydro-3-deoxy-D-gluconate 6-phosphotransferase (rxn01123), EC 2.7.1.45
   ATP + 2-keto-3-deoxygluconate => ADP + 2-Keto-3-deoxy-6-phosphogluconate  (cytosol)

13. 6-Phospho-D-glucono-1,5-lactone lactonohydrolase (rxn01476), EC 3.1.1.31
   H2O + 6-phospho-D-glucono-1-5-lactone => H+ + 6-Phospho-D-gluconate  (cytosol)

14. Deoxyribokinase (rxn01987), EC 2.7.1.15
   ADP + deoxyribose-5-phosphate <=> ATP + Thyminose  (cytosol)

15. glycerate kinase (rxn08647), EC 2.7.1.31
   ATP + Glycerate => ADP + 2-Phospho-D-glycerate  (cytosol)